Propanoate metabolism in Homo sapiens
Subsystem of ecModel_batch (SysBioChalmers/EnzymeConstrained_humanModels), a genome-scale metabolic model of Homo sapiens. It holds 102 reactions and 35 genes.

1. (No1) (HMR_3800No1)
   2-oxobutyrate [mitochondria] + CoA [mitochondria] + NAD+ [mitochondria] + 4.8393e-07 prot_P09622 [extracellular] + 4.8393e-07 prot_P11182 [extracellular] + 4.8393e-07 prot_P12694 [extracellular] + 4.8393e-07 prot_P21953 [extracellular] -> CO2 [mitochondria] + NADH [mitochondria] + propanoyl-CoA [mitochondria]
   Genes: BCKDHB and DLD and DBT and BCKDHA

2. (arm) (arm_HMR_3212)
   FAD + propanoyl-CoA -> pmet_HMR_3212  (mitochondria)
   Genes: ACAD10 or ACADM or ACAD8 or ACAD9 or ACADSB or ACAD11

3. (No1) (HMR_3212No1)
   pmet_HMR_3212 [mitochondria] + 2.8637e-08 prot_Q6JQN1 [extracellular] -> acrylyl-CoA [mitochondria] + FADH2 [mitochondria]
   Genes: ACAD10

4. (reversible) (arm) (arm_HMR_3212_REV)
   acrylyl-CoA + FADH2 -> pmet_HMR_3212_REV  (mitochondria)
   Genes: ACAD10 or ACADM or ACAD8 or ACAD9 or ACADSB or ACAD11

5. (reversible) (No1) (HMR_3212_REVNo1)
   2.8637e-08 prot_Q6JQN1 [extracellular] + pmet_HMR_3212_REV [mitochondria] -> FAD [mitochondria] + propanoyl-CoA [mitochondria]
   Genes: ACAD10

6. (arm) (arm_HMR_3797)
   AMP + PPi + propanoyl-CoA -> pmet_HMR_3797  (mitochondria)
   Genes: ACSS3 or ACSS2 or ACSS1

7. (No1) (HMR_3797No1)
   2.9551e-08 prot_Q9H6R3 [extracellular] + pmet_HMR_3797 [mitochondria] -> ATP [mitochondria] + CoA [mitochondria] + propanoate [mitochondria]
   Genes: ACSS3

8. (arm) (arm_HMR_4460)
   ATP + H+ + propanoate -> pmet_HMR_4460  (mitochondria)
   Genes: ACSS3 or ACSS2 or ACSS1

9. (No1) (HMR_4460No1)
   2.7612e-06 prot_Q9H6R3 [extracellular] + pmet_HMR_4460 [mitochondria] -> PPi [mitochondria] + propinol adenylate [mitochondria]
   Genes: ACSS3

10. (reversible) (arm) (arm_HMR_4460_REV)
   PPi + propinol adenylate -> pmet_HMR_4460_REV  (mitochondria)
   Genes: ACSS3 or ACSS2 or ACSS1

11. (reversible) (No1) (HMR_4460_REVNo1)
   2.9551e-08 prot_Q9H6R3 [extracellular] + pmet_HMR_4460_REV [mitochondria] -> ATP [mitochondria] + H+ [mitochondria] + propanoate [mitochondria]
   Genes: ACSS3

12. (reversible) (arm) (arm_HMR_3797_REV)
   ATP + CoA + propanoate -> pmet_HMR_3797_REV  (mitochondria)
   Genes: ACSS3 or ACSS2 or ACSS1

13. (reversible) (No1) (HMR_3797_REVNo1)
   1.917e-06 prot_Q9H6R3 [extracellular] + pmet_HMR_3797_REV [mitochondria] -> AMP [mitochondria] + PPi [mitochondria] + propanoyl-CoA [mitochondria]
   Genes: ACSS3

14. Formation of 2-Methyl-3-Oxo-Valeryl Coa (No1) (2M3OVCOAmNo1)
   2 propanoyl-CoA [mitochondria] + 3.0864e-07 prot_P24752 [extracellular] -> CoA [mitochondria] + 2-Methyl-3-Oxo-Valeryl Coenzyme A [mitochondria]
   Genes: ACAT1

15. Formation of 2-Methyl-3-Oxo-Valeryl Coa (reversible) (No1) (2M3OVCOAm_REVNo1)
   CoA [mitochondria] + 2-Methyl-3-Oxo-Valeryl Coenzyme A [mitochondria] + 9.4162e-06 prot_P24752 [extracellular] -> 2 propanoyl-CoA [mitochondria]
   Genes: ACAT1

16. (reversible) (No2) (HMR_3797_REVNo2)
   1.917e-06 prot_Q9NR19 [extracellular] + pmet_HMR_3797_REV [mitochondria] -> AMP [mitochondria] + PPi [mitochondria] + propanoyl-CoA [mitochondria]
   Genes: ACSS2

17. (reversible) (No3) (HMR_3797_REVNo3)
   1.917e-06 prot_Q9NUB1 [extracellular] + pmet_HMR_3797_REV [mitochondria] -> AMP [mitochondria] + PPi [mitochondria] + propanoyl-CoA [mitochondria]
   Genes: ACSS1

18. (reversible) (No2) (HMR_4460_REVNo2)
   2.9551e-08 prot_Q9NR19 [extracellular] + pmet_HMR_4460_REV [mitochondria] -> ATP [mitochondria] + H+ [mitochondria] + propanoate [mitochondria]
   Genes: ACSS2

19. (reversible) (No3) (HMR_4460_REVNo3)
   2.9551e-08 prot_Q9NUB1 [extracellular] + pmet_HMR_4460_REV [mitochondria] -> ATP [mitochondria] + H+ [mitochondria] + propanoate [mitochondria]
   Genes: ACSS1

20. (No2) (HMR_4460No2)
   2.7612e-06 prot_Q9NR19 [extracellular] + pmet_HMR_4460 [mitochondria] -> PPi [mitochondria] + propinol adenylate [mitochondria]
   Genes: ACSS2

21. (No3) (HMR_4460No3)
   2.7612e-06 prot_Q9NUB1 [extracellular] + pmet_HMR_4460 [mitochondria] -> PPi [mitochondria] + propinol adenylate [mitochondria]
   Genes: ACSS1

22. (No2) (HMR_3797No2)
   2.9551e-08 prot_Q9NR19 [extracellular] + pmet_HMR_3797 [mitochondria] -> ATP [mitochondria] + CoA [mitochondria] + propanoate [mitochondria]
   Genes: ACSS2

23. (No3) (HMR_3797No3)
   2.9551e-08 prot_Q9NUB1 [extracellular] + pmet_HMR_3797 [mitochondria] -> ATP [mitochondria] + CoA [mitochondria] + propanoate [mitochondria]
   Genes: ACSS1

24. (reversible) (No2) (HMR_3212_REVNo2)
   1.4468e-05 prot_P11310 [extracellular] + pmet_HMR_3212_REV [mitochondria] -> FAD [mitochondria] + propanoyl-CoA [mitochondria]
   Genes: ACADM

25. (reversible) (No3) (HMR_3212_REVNo3)
   2.8637e-08 prot_Q9UKU7 [extracellular] + pmet_HMR_3212_REV [mitochondria] -> FAD [mitochondria] + propanoyl-CoA [mitochondria]
   Genes: ACAD8

26. (reversible) (No4) (HMR_3212_REVNo4)
   2.8637e-08 prot_Q9H845 [extracellular] + pmet_HMR_3212_REV [mitochondria] -> FAD [mitochondria] + propanoyl-CoA [mitochondria]
   Genes: ACAD9

27. (reversible) (No5) (HMR_3212_REVNo5)
   6.825e-06 prot_P45954 [extracellular] + pmet_HMR_3212_REV [mitochondria] -> FAD [mitochondria] + propanoyl-CoA [mitochondria]
   Genes: ACADSB

28. (reversible) (No6) (HMR_3212_REVNo6)
   2.8637e-08 prot_Q709F0 [extracellular] + pmet_HMR_3212_REV [mitochondria] -> FAD [mitochondria] + propanoyl-CoA [mitochondria]
   Genes: ACAD11

29. (No2) (HMR_3212No2)
   pmet_HMR_3212 [mitochondria] + 1.4468e-05 prot_P11310 [extracellular] -> acrylyl-CoA [mitochondria] + FADH2 [mitochondria]
   Genes: ACADM

30. (No3) (HMR_3212No3)
   pmet_HMR_3212 [mitochondria] + 2.8637e-08 prot_Q9UKU7 [extracellular] -> acrylyl-CoA [mitochondria] + FADH2 [mitochondria]
   Genes: ACAD8

31. (No4) (HMR_3212No4)
   pmet_HMR_3212 [mitochondria] + 2.8637e-08 prot_Q9H845 [extracellular] -> acrylyl-CoA [mitochondria] + FADH2 [mitochondria]
   Genes: ACAD9

32. (No5) (HMR_3212No5)
   pmet_HMR_3212 [mitochondria] + 6.825e-06 prot_P45954 [extracellular] -> acrylyl-CoA [mitochondria] + FADH2 [mitochondria]
   Genes: ACADSB

33. (No6) (HMR_3212No6)
   pmet_HMR_3212 [mitochondria] + 2.8637e-08 prot_Q709F0 [extracellular] -> acrylyl-CoA [mitochondria] + FADH2 [mitochondria]
   Genes: ACAD11

34. (No1) (HMR_4105No1)
   H+ [cytosol] + malonyl-CoA [cytosol] + 2.0576e-06 prot_O95822 [extracellular] -> acetyl-CoA [cytosol] + CO2 [cytosol]
   Genes: MLYCD

35. (No1) (HMR_4107No1)
   H+ [peroxisome] + malonyl-CoA [peroxisome] + 2.0576e-06 prot_O95822 [extracellular] -> acetyl-CoA [peroxisome] + CO2 [peroxisome]
   Genes: MLYCD

36. 3-Oxopropionyl Coenzyme A:NAD+ Oxidoreductase (HMR_9803)
   2 H+ + malonyl-CoA + NADPH -> H2O + NADP+ + 3-oxopropionyl-CoA  (mitochondria)

37. (reversible) (HMR_9803_REV)
   H2O + NADP+ + 3-oxopropionyl-CoA -> 2 H+ + malonyl-CoA + NADPH  (mitochondria)

38. (No1) (HMR_4106No1)
   H+ [mitochondria] + malonyl-CoA [mitochondria] + 2.0576e-06 prot_O95822 [extracellular] -> acetyl-CoA [mitochondria] + CO2 [mitochondria]
   Genes: MLYCD

39. (reversible) (arm) (arm_HMR_9804_REV)
   H+ + NADPH + 3-oxopropionyl-CoA -> pmet_HMR_9804_REV  (mitochondria)
   Genes: HSD3B7 or DHRS2 or HTATIP2 or RDH10 or CBR4 or CTBP1 or RDH13 or BDH2 or HSD11B1L or HSD11B2 or SDR42E1 or WWOX or AKR1C1 or ADH5 or HSD17B11 or HSD17B8 or RDH14

40. (reversible) (No1) (HMR_9804_REVNo1)
   0.0015753 prot_Q9H2F3 [extracellular] + pmet_HMR_9804_REV [mitochondria] -> 3-hydroxypropionyl-CoA [mitochondria] + NADP+ [mitochondria]
   Genes: HSD3B7

41. (No1) (HMR_4741No1)
   3-hydroxypropionyl-CoA [mitochondria] + H2O [mitochondria] + 9.838e-07 prot_Q6NVY1 [extracellular] -> CoA [mitochondria] + H+ [mitochondria] + hydracrylate [mitochondria]
   Genes: HIBCH

42. (No1) (HMR_4497No1)
   hydracrylate [mitochondria] + NAD+ [mitochondria] + 7.8006e-07 prot_Q15392 [extracellular] -> 3-oxopropanoate [mitochondria] + H+ [mitochondria] + NADH [mitochondria]
   Genes: DHCR24

43. (No1) (HMR_4282No1)
   3-oxopropanoate [mitochondria] + CoA [mitochondria] + NAD+ [mitochondria] + 2.2046e-05 prot_Q02252 [extracellular] -> acetyl-CoA [mitochondria] + CO2 [mitochondria] + NADH [mitochondria]
   Genes: ALDH6A1

44. (arm) (arm_HMR_9804)
   3-hydroxypropionyl-CoA + NADP+ -> pmet_HMR_9804  (mitochondria)
   Genes: HSD3B7 or DHRS2 or HTATIP2 or RDH10 or CBR4 or CTBP1 or RDH13 or BDH2 or HSD11B1L or HSD11B2 or SDR42E1 or WWOX or AKR1C1 or ADH5 or HSD17B11 or HSD17B8 or RDH14

45. (No1) (HMR_9804No1)
   pmet_HMR_9804 [mitochondria] + 0.0015753 prot_Q9H2F3 [extracellular] -> H+ [mitochondria] + NADPH [mitochondria] + 3-oxopropionyl-CoA [mitochondria]
   Genes: HSD3B7

46. (No2) (HMR_9804No2)
   pmet_HMR_9804 [mitochondria] + 1.1067e-06 prot_Q13268 [extracellular] -> H+ [mitochondria] + NADPH [mitochondria] + 3-oxopropionyl-CoA [mitochondria]
   Genes: DHRS2

47. (No3) (HMR_9804No3)
   pmet_HMR_9804 [mitochondria] + 1.1067e-06 prot_Q9BUP3 [extracellular] -> H+ [mitochondria] + NADPH [mitochondria] + 3-oxopropionyl-CoA [mitochondria]
   Genes: HTATIP2

48. (No4) (HMR_9804No4)
   pmet_HMR_9804 [mitochondria] + 0.15432 prot_Q8IZV5 [extracellular] -> H+ [mitochondria] + NADPH [mitochondria] + 3-oxopropionyl-CoA [mitochondria]
   Genes: RDH10

49. (No5) (HMR_9804No5)
   pmet_HMR_9804 [mitochondria] + 1.1067e-06 prot_Q8N4T8 [extracellular] -> H+ [mitochondria] + NADPH [mitochondria] + 3-oxopropionyl-CoA [mitochondria]
   Genes: CBR4

50. (No6) (HMR_9804No6)
   pmet_HMR_9804 [mitochondria] + 1.1067e-06 prot_Q13363 [extracellular] -> H+ [mitochondria] + NADPH [mitochondria] + 3-oxopropionyl-CoA [mitochondria]
   Genes: CTBP1

51. (No7) (HMR_9804No7)
   pmet_HMR_9804 [mitochondria] + 1.1067e-06 prot_Q8NBN7 [extracellular] -> H+ [mitochondria] + NADPH [mitochondria] + 3-oxopropionyl-CoA [mitochondria]
   Genes: RDH13

52. (No8) (HMR_9804No8)
   pmet_HMR_9804 [mitochondria] + 0.00054825 prot_Q9BUT1 [extracellular] -> H+ [mitochondria] + NADPH [mitochondria] + 3-oxopropionyl-CoA [mitochondria]
   Genes: BDH2

53. (No9) (HMR_9804No9)
   pmet_HMR_9804 [mitochondria] + 1.1067e-06 prot_Q7Z5J1 [extracellular] -> H+ [mitochondria] + NADPH [mitochondria] + 3-oxopropionyl-CoA [mitochondria]
   Genes: HSD11B1L

54. (No10) (HMR_9804No10)
   pmet_HMR_9804 [mitochondria] + 1.1067e-06 prot_P80365 [extracellular] -> H+ [mitochondria] + NADPH [mitochondria] + 3-oxopropionyl-CoA [mitochondria]
   Genes: HSD11B2

55. (No11) (HMR_9804No11)
   pmet_HMR_9804 [mitochondria] + 1.1067e-06 prot_Q8WUS8 [extracellular] -> H+ [mitochondria] + NADPH [mitochondria] + 3-oxopropionyl-CoA [mitochondria]
   Genes: SDR42E1

56. (No12) (HMR_9804No12)
   pmet_HMR_9804 [mitochondria] + 1.1067e-06 prot_Q9NZC7 [extracellular] -> H+ [mitochondria] + NADPH [mitochondria] + 3-oxopropionyl-CoA [mitochondria]
   Genes: WWOX

57. (No13) (HMR_9804No13)
   pmet_HMR_9804 [mitochondria] + 0.00018275 prot_Q04828 [extracellular] -> H+ [mitochondria] + NADPH [mitochondria] + 3-oxopropionyl-CoA [mitochondria]
   Genes: AKR1C1

58. (No14) (HMR_9804No14)
   9.812e-07 prot_P11766 [extracellular] + pmet_HMR_9804 [mitochondria] -> H+ [mitochondria] + NADPH [mitochondria] + 3-oxopropionyl-CoA [mitochondria]
   Genes: ADH5

59. (No15) (HMR_9804No15)
   pmet_HMR_9804 [mitochondria] + 4.7893e-05 prot_Q8NBQ5 [extracellular] -> H+ [mitochondria] + NADPH [mitochondria] + 3-oxopropionyl-CoA [mitochondria]
   Genes: HSD17B11

60. (No16) (HMR_9804No16)
   pmet_HMR_9804 [mitochondria] + 4.7893e-05 prot_Q92506 [extracellular] -> H+ [mitochondria] + NADPH [mitochondria] + 3-oxopropionyl-CoA [mitochondria]
   Genes: HSD17B8

61. (No17) (HMR_9804No17)
   pmet_HMR_9804 [mitochondria] + 1.1067e-06 prot_Q9HBH5 [extracellular] -> H+ [mitochondria] + NADPH [mitochondria] + 3-oxopropionyl-CoA [mitochondria]
   Genes: RDH14

62. (reversible) (No2) (HMR_9804_REVNo2)
   1.5518e-06 prot_Q13268 [extracellular] + pmet_HMR_9804_REV [mitochondria] -> 3-hydroxypropionyl-CoA [mitochondria] + NADP+ [mitochondria]
   Genes: DHRS2

63. (reversible) (No3) (HMR_9804_REVNo3)
   1.5518e-06 prot_Q9BUP3 [extracellular] + pmet_HMR_9804_REV [mitochondria] -> 3-hydroxypropionyl-CoA [mitochondria] + NADP+ [mitochondria]
   Genes: HTATIP2

64. (reversible) (No4) (HMR_9804_REVNo4)
   0.50505 prot_Q8IZV5 [extracellular] + pmet_HMR_9804_REV [mitochondria] -> 3-hydroxypropionyl-CoA [mitochondria] + NADP+ [mitochondria]
   Genes: RDH10

65. (reversible) (No5) (HMR_9804_REVNo5)
   1.5518e-06 prot_Q8N4T8 [extracellular] + pmet_HMR_9804_REV [mitochondria] -> 3-hydroxypropionyl-CoA [mitochondria] + NADP+ [mitochondria]
   Genes: CBR4

66. (reversible) (No6) (HMR_9804_REVNo6)
   1.5518e-06 prot_Q13363 [extracellular] + pmet_HMR_9804_REV [mitochondria] -> 3-hydroxypropionyl-CoA [mitochondria] + NADP+ [mitochondria]
   Genes: CTBP1

67. (reversible) (No7) (HMR_9804_REVNo7)
   1.5518e-06 prot_Q8NBN7 [extracellular] + pmet_HMR_9804_REV [mitochondria] -> 3-hydroxypropionyl-CoA [mitochondria] + NADP+ [mitochondria]
   Genes: RDH13

68. (reversible) (No8) (HMR_9804_REVNo8)
   0.00054825 prot_Q9BUT1 [extracellular] + pmet_HMR_9804_REV [mitochondria] -> 3-hydroxypropionyl-CoA [mitochondria] + NADP+ [mitochondria]
   Genes: BDH2

69. (reversible) (No9) (HMR_9804_REVNo9)
   1.5518e-06 prot_Q7Z5J1 [extracellular] + pmet_HMR_9804_REV [mitochondria] -> 3-hydroxypropionyl-CoA [mitochondria] + NADP+ [mitochondria]
   Genes: HSD11B1L

70. (reversible) (No10) (HMR_9804_REVNo10)
   1.5518e-06 prot_P80365 [extracellular] + pmet_HMR_9804_REV [mitochondria] -> 3-hydroxypropionyl-CoA [mitochondria] + NADP+ [mitochondria]
   Genes: HSD11B2

71. (reversible) (No11) (HMR_9804_REVNo11)
   1.5518e-06 prot_Q8WUS8 [extracellular] + pmet_HMR_9804_REV [mitochondria] -> 3-hydroxypropionyl-CoA [mitochondria] + NADP+ [mitochondria]
   Genes: SDR42E1

72. (reversible) (No12) (HMR_9804_REVNo12)
   1.5518e-06 prot_Q9NZC7 [extracellular] + pmet_HMR_9804_REV [mitochondria] -> 3-hydroxypropionyl-CoA [mitochondria] + NADP+ [mitochondria]
   Genes: WWOX

73. (reversible) (No13) (HMR_9804_REVNo13)
   0.00019425 prot_Q04828 [extracellular] + pmet_HMR_9804_REV [mitochondria] -> 3-hydroxypropionyl-CoA [mitochondria] + NADP+ [mitochondria]
   Genes: AKR1C1

74. (reversible) (No14) (HMR_9804_REVNo14)
   5.7774e-08 prot_P11766 [extracellular] + pmet_HMR_9804_REV [mitochondria] -> 3-hydroxypropionyl-CoA [mitochondria] + NADP+ [mitochondria]
   Genes: ADH5

75. (reversible) (No15) (HMR_9804_REVNo15)
   4.7893e-05 prot_Q8NBQ5 [extracellular] + pmet_HMR_9804_REV [mitochondria] -> 3-hydroxypropionyl-CoA [mitochondria] + NADP+ [mitochondria]
   Genes: HSD17B11

76. (reversible) (No16) (HMR_9804_REVNo16)
   4.7893e-05 prot_Q92506 [extracellular] + pmet_HMR_9804_REV [mitochondria] -> 3-hydroxypropionyl-CoA [mitochondria] + NADP+ [mitochondria]
   Genes: HSD17B8

77. (reversible) (No17) (HMR_9804_REVNo17)
   1.5518e-06 prot_Q9HBH5 [extracellular] + pmet_HMR_9804_REV [mitochondria] -> 3-hydroxypropionyl-CoA [mitochondria] + NADP+ [mitochondria]
   Genes: RDH14

78. (arm) (arm_HMR_0153)
   AMP + PPi + propanoyl-CoA -> pmet_HMR_0153  (cytosol)
   Genes: ACSS3 or ACSS2 or ACSS1

79. (No1) (HMR_0153No1)
   2.9551e-08 prot_Q9H6R3 [extracellular] + pmet_HMR_0153 [cytosol] -> ATP [cytosol] + CoA [cytosol] + propanoate [cytosol]
   Genes: ACSS3

80. (arm) (arm_HMR_4459)
   ATP + H+ + propanoate -> pmet_HMR_4459  (cytosol)
   Genes: ACSS3 or ACSS2 or ACSS1

81. (No1) (HMR_4459No1)
   2.7612e-06 prot_Q9H6R3 [extracellular] + pmet_HMR_4459 [cytosol] -> PPi [cytosol] + propinol adenylate [cytosol]
   Genes: ACSS3

82. (reversible) (arm) (arm_HMR_4331_REV)
   CoA + propinol adenylate -> pmet_HMR_4331_REV  (cytosol)
   Genes: ACSS3 or ACSS2 or ACSS1

83. (reversible) (No1) (HMR_4331_REVNo1)
   1.917e-06 prot_Q9H6R3 [extracellular] + pmet_HMR_4331_REV [cytosol] -> AMP [cytosol] + H+ [cytosol] + propanoyl-CoA [cytosol]
   Genes: ACSS3

84. (arm) (arm_HMR_4331)
   AMP + H+ + propanoyl-CoA -> pmet_HMR_4331  (cytosol)
   Genes: ACSS3 or ACSS2 or ACSS1

85. (No1) (HMR_4331No1)
   2.9551e-08 prot_Q9H6R3 [extracellular] + pmet_HMR_4331 [cytosol] -> CoA [cytosol] + propinol adenylate [cytosol]
   Genes: ACSS3

86. (reversible) (arm) (arm_HMR_4459_REV)
   PPi + propinol adenylate -> pmet_HMR_4459_REV  (cytosol)
   Genes: ACSS3 or ACSS2 or ACSS1

87. (reversible) (No1) (HMR_4459_REVNo1)
   2.9551e-08 prot_Q9H6R3 [extracellular] + pmet_HMR_4459_REV [cytosol] -> ATP [cytosol] + H+ [cytosol] + propanoate [cytosol]
   Genes: ACSS3

88. Acetate Coenzyme A Ligase (ADP-Forming) (No1) (ACCOALNo1)
   ATP [cytosol] + CoA [cytosol] + propanoate [cytosol] + 1.917e-06 prot_Q9NR19 [extracellular] -> ADP [cytosol] + Pi [cytosol] + propanoyl-CoA [cytosol]
   Genes: ACSS2

89. (reversible) (arm) (arm_HMR_0153_REV)
   ATP + CoA + propanoate -> pmet_HMR_0153_REV  (cytosol)
   Genes: ACSS3 or ACSS2 or ACSS1

90. (reversible) (No1) (HMR_0153_REVNo1)
   1.917e-06 prot_Q9H6R3 [extracellular] + pmet_HMR_0153_REV [cytosol] -> AMP [cytosol] + PPi [cytosol] + propanoyl-CoA [cytosol]
   Genes: ACSS3

91. (reversible) (No2) (HMR_0153_REVNo2)
   1.917e-06 prot_Q9NR19 [extracellular] + pmet_HMR_0153_REV [cytosol] -> AMP [cytosol] + PPi [cytosol] + propanoyl-CoA [cytosol]
   Genes: ACSS2

92. (reversible) (No3) (HMR_0153_REVNo3)
   1.917e-06 prot_Q9NUB1 [extracellular] + pmet_HMR_0153_REV [cytosol] -> AMP [cytosol] + PPi [cytosol] + propanoyl-CoA [cytosol]
   Genes: ACSS1

93. (reversible) (No2) (HMR_4459_REVNo2)
   2.9551e-08 prot_Q9NR19 [extracellular] + pmet_HMR_4459_REV [cytosol] -> ATP [cytosol] + H+ [cytosol] + propanoate [cytosol]
   Genes: ACSS2

94. (reversible) (No3) (HMR_4459_REVNo3)
   2.9551e-08 prot_Q9NUB1 [extracellular] + pmet_HMR_4459_REV [cytosol] -> ATP [cytosol] + H+ [cytosol] + propanoate [cytosol]
   Genes: ACSS1

95. (No2) (HMR_4331No2)
   2.9551e-08 prot_Q9NR19 [extracellular] + pmet_HMR_4331 [cytosol] -> CoA [cytosol] + propinol adenylate [cytosol]
   Genes: ACSS2

96. (No3) (HMR_4331No3)
   2.9551e-08 prot_Q9NUB1 [extracellular] + pmet_HMR_4331 [cytosol] -> CoA [cytosol] + propinol adenylate [cytosol]
   Genes: ACSS1

97. (reversible) (No2) (HMR_4331_REVNo2)
   1.917e-06 prot_Q9NR19 [extracellular] + pmet_HMR_4331_REV [cytosol] -> AMP [cytosol] + H+ [cytosol] + propanoyl-CoA [cytosol]
   Genes: ACSS2

98. (reversible) (No3) (HMR_4331_REVNo3)
   1.917e-06 prot_Q9NUB1 [extracellular] + pmet_HMR_4331_REV [cytosol] -> AMP [cytosol] + H+ [cytosol] + propanoyl-CoA [cytosol]
   Genes: ACSS1

99. (No2) (HMR_4459No2)
   2.7612e-06 prot_Q9NR19 [extracellular] + pmet_HMR_4459 [cytosol] -> PPi [cytosol] + propinol adenylate [cytosol]
   Genes: ACSS2

100. (No3) (HMR_4459No3)
   2.7612e-06 prot_Q9NUB1 [extracellular] + pmet_HMR_4459 [cytosol] -> PPi [cytosol] + propinol adenylate [cytosol]
   Genes: ACSS1

101. (No2) (HMR_0153No2)
   2.9551e-08 prot_Q9NR19 [extracellular] + pmet_HMR_0153 [cytosol] -> ATP [cytosol] + CoA [cytosol] + propanoate [cytosol]
   Genes: ACSS2

102. (No3) (HMR_0153No3)
   2.9551e-08 prot_Q9NUB1 [extracellular] + pmet_HMR_0153 [cytosol] -> ATP [cytosol] + CoA [cytosol] + propanoate [cytosol]
   Genes: ACSS1